One subsystem of Lactobacillus shenzhenensis LY-73 (Tjmoutinho/Lactobacillus), a genome-scale metabolic model of Schleiferilactobacillus shenzhenensis: 7 reactions and 5 genes.
The model file names no subsystems; reactions are grouped by the subsystem or pathway that their identifiers have in BiGG, VMH, KEGG or MetaCyc, so a group may be only a fragment of its pathway.

- ATP + L-Lysine + UDP-N-acetylmuramoyl-L-alanyl-D-glutamate <=> ADP + Phosphate + H+ + UDP-N-acetylmuramoyl-L-alanyl-D-glutamyl-L-lysine in the cytosol. UDP-N-acetylmuramoyl-L-alanyl-D-glutamate:L-lysine gamma-ligase (ADP-forming) (EC 6.3.2.7), encoded by 1231336_._3_._peg_._1175.
- H2O + Bactoprenyl diphosphate => Phosphate + 2 H+ + Undecaprenylphosphate in the cytosol. Undecaprenyl-diphosphate phosphohydrolase (EC 3.6.1.27), encoded by 1231336_._3_._peg_._562.
- Undecaprenylphosphate + UDPMurAc(oyl-L-Ala-D-gamma-Glu-L-Lys-D-Ala-D-Ala) <=> UMP + MurAc(oyl-L-Ala-D-gamma-Glu-L-Lys-D-Ala-D-Ala)-diphospho- undecaprenol in the cytosol. UDPMurAc(oyl-L-Ala-D-gamma-Glu-L-Lys-D-Ala-D-Ala):undecaprenyl-phosphate phospho-N-acetylmuramoyl-pentapeptide-transferase (EC 2.7.8.13), encoded by 1231336_._3_._peg_._140.
- Undecaprenylphosphate + UDP-N-acetylmuramoyl-L-alanyl-D-glutamyl-6-carboxy-L-lysyl-D-alanyl- D-alanine <=> UMP + Undecaprenyl-diphospho-N-acetylmuramoyl-L-alanyl-D-glutamyl-meso-2-6-diaminopimeloyl-D-alanyl-D-alanine in the cytosol. UDP-N-acetylmuramoyl-L-alanyl-gamma-D-glutamyl-meso-2,6-diaminopimeloyl-D-alanyl-D-alanine:undecaprenyl-phosphate phospho-N-acetylmuramoyl-pentapeptide-transferase (EC 2.7.8.13), encoded by 1231336_._3_._peg_._140.
- UDP-N-acetylglucosamine + Undecaprenyl-diphospho-N-acetylmuramoyl-L-alanyl-D-glutamyl-meso-2-6-diaminopimeloyl-D-alanyl-D-alanine <=> UDP + Undecaprenyl-diphospho-N-acetylmuramoyl--N-acetylglucosamine-L-ala-D-glu-meso-2-6-diaminopimeloyl-D-ala-D-ala in the cytosol. UDP-N-acetyl-D-glucosamine:undecaprenyl-diphospho-N-acetylmuramoyl-L-alanyl-gamma-D-glutamyl-meso-2,6-diaminopimeloyl-D-alanyl-D-alanine 4-beta-N-acetylglucosaminlytransferase (EC 2.4.1.227), encoded by 1231336_._3_._peg_._142.
- UDP-N-acetylglucosamine + MurAc(oyl-L-Ala-D-gamma-Glu-L-Lys-D-Ala-D-Ala)-diphospho- undecaprenol <=> UDP + Undecaprenyl-diphospho-N-acetylmuramoyl-(N-acetylglucosamine)-L-alanyl-gamma-D-glutamyl-L-lysyl-D-alanyl-D-alanine in the cytosol. UDP-N-acetyl-D-glucosamine:N-acetyl-alpha-D-muramyl(oyl-L-Ala-gamma-D-Glu-L-Lys-D-Ala-D-Ala)-diphosphoundecaprenol 4-beta-N-acetylglucosaminlytransferase (EC 2.4.1.227), encoded by 1231336_._3_._peg_._142.
- ATP + NH3 + Undecaprenyl-diphospho-N-acetylmuramoyl-(N-acetylglucosamine)-L-alanyl-gamma-D-glutamyl-L-lysyl-D-alanyl-D-alanine => ADP + Phosphate + H+ + Undecaprenyl-diphospho-N-acetylmuramoyl-(N-acetylglucosamine)-L-alanyl-D-isoglutaminyl-L-lysyl-D-alanyl-D-alanine in the cytosol. Undecaprenyl-diphospho-N-acetylmuramoyl-(N-acetylglucosamine)-L-alanyl-gamma-D-glutamyl-L-lysyl-D-alanyl-D-alanine:ammonia ligase (ADP-forming) (EC 6.3.5.-), encoded by 1231336_._3_._peg_._1184.

Genes: 1231336_._3_._peg_._142, 1231336_._3_._peg_._140, 1231336_._3_._peg_._1175, 1231336_._3_._peg_._1184, 1231336_._3_._peg_._562

Subsystem: Peptidoglycan biosynthesis